35517.0 (lanl/friendlyNets): Thiamine metabolism
Organism: [Eubacterium] brachy
8 reactions and 7 genes.
The model file names no subsystems; reactions are grouped by the subsystem or pathway that their identifiers have in BiGG, VMH, KEGG or MetaCyc, so a group may be only a fragment of its pathway.

1. ATP:4-amino-5-hydroxymethyl-2-methylpyrimidine 5-phosphotransferase (rxn02484_c0), EC 2.7.1.49
   Toxopyrimidine + ATP -> 4-Amino-5-phosphomethyl-2-methylpyrimidine + ADP + H+  (cytosol)
   Genes: MBF1133982.1

2. ATP:4-amino-2-methyl-5-phosphomethylpyrimidine phosphotransferase (rxn03108_c0), EC 2.7.4.7
   ATP + H+ + 4-Amino-5-phosphomethyl-2-methylpyrimidine -> ADP + 4-Amino-2-methyl-5-diphosphomethylpyrimidine  (cytosol)
   Genes: MBF1133982.1

3. 2-methyl-4-amino-5-hydroxymethylpyrimidine-diphosphate:4-methyl-5-(2-phosphoethyl)-thiazole 2-methyl-4-aminopyridine-5-methenyltransferase (rxn02305_c0), EC 2.5.1.3
   4-Methyl-5--2-phosphoethyl-thiazole + 4-Amino-2-methyl-5-diphosphomethylpyrimidine -> Thiamine phosphate + PPi  (cytosol)
   Genes: MBF1134334.1 or MBF1133983.1

4. thiamine-phosphate diphosphorylase (rxn23042_c0), EC 2.5.1.3
   2-(2-Carboxy-4-methylthiazol-5-yl)ethyl phosphate + 2 H+ + 4-Amino-2-methyl-5-diphosphomethylpyrimidine -> CO2 + PPi + Thiamine phosphate  (cytosol)
   Genes: MBF1134334.1 or MBF1133983.1

5. thiC (gene name) (rxn20643_c0), EC 4.1.99.17
   S-Adenosyl-L-methionine + AIR <-> CO + 5'-Deoxyadenosine + Formate + L-Methionine + H+ + 4-Amino-5-phosphomethyl-2-methylpyrimidine  (cytosol)
   Genes: MBF1133750.1

6. ATP:thiamine diphosphotransferase (rxn00440_c0), EC 2.7.6.2
   Thiamin + ATP -> TPP + AMP + H+  (cytosol)
   Genes: MBF1134467.1

7. 1-Deoxy-D-xylulose-5-phosphate pyruvate-lyase (carboxylating) (rxn03909_c0), EC 2.2.1.7
   Pyruvate + H+ + Glyceraldehyde3-phosphate -> CO2 + 1-deoxy-D-xylulose5-phosphate  (cytosol)
   Genes: MBF1133700.1

8. ATP:4-methyl-5-(2-hydroxyethyl)-thiazole 2-phosphotransferase (rxn03075_c0), EC 2.7.1.50
   4-Methyl-5--2-hydroxyethyl-thiazole + ATP -> ADP + H+ + 4-Methyl-5--2-phosphoethyl-thiazole  (cytosol)
   Genes: MBF1133984.1

Genes: MBF1134334.1, MBF1133983.1, MBF1133982.1, MBF1134467.1, MBF1133700.1, MBF1133984.1, MBF1133750.1